Pathway: Streptomycin biosynthesis - Carnobacterium sp. PL17GRE32
KEGG pathway carn00521
Organism: Carnobacterium sp. PL17GRE32 (Prokaryotes > Bacteria > Bacilli > Carnobacterium)
Genes are placed on KEGG's reference pathway by orthology. The organism may not use every step.
Class: Metabolism > Biosynthesis of other secondary metabolites

Reactions
* D-Glucose 1-phosphate <=> D-Glucose 6-phosphate (R08639, EC 5.4.2.2). Catalysed by phosphoglucomutase: FPV25_02765.
* 1D-myo-Inositol 3-phosphate => myo-Inositol. 1D-myo-Inositol 3-phosphate + H2O <=> myo-Inositol + Orthophosphate (R01187, EC 3.1.3.25). Catalysed by myo-inositol-1(or 4)-monophosphatase: FPV25_02210.
* D-Glucose => D-Glucose 6-phosphate. ATP + D-Glucose <=> ADP + D-Glucose 6-phosphate (R00299, EC 2.7.1.2). Catalysed by glucokinase: FPV25_07965.
